One subsystem of HepG2model (SysBioChalmers/EnzymeConstrained_humanModels), a genome-scale metabolic model of Homo sapiens: 3 reactions and 2 genes.

- 2 aquacob(III)alamin + H+ + NADH -> 2 cob(II)alamin + 2 H2O + NAD+ in the cytosol. HMR_8613, no gene assigned.
- ATP + cob(II)alamin + H+ <-> cob(I)alamin + triphosphate in the mitochondria. HMR_8615 (EC 2.5.1.17), encoded by MMAB or MMAA.
- ATP [mitochondria] + cob(I)alamin [mitochondria] + H+ [cytosol] <-> cobamide-coenzyme [mitochondria] + triphosphate [mitochondria]. HMR_8616 (EC 2.5.1.17), encoded by MMAB or MMAA.

Subsystem: Vitamin B12 metabolism